KBase model GCF_000696485.1: Transport, Inner Membrane
Organism: Halomonas campaniensis
41 reactions and 72 genes.
The model file names no subsystems; reactions are grouped by the subsystem or pathway that their identifiers have in BiGG, VMH, KEGG or MetaCyc, so a group may be only a fragment of its pathway.

reaction | equation | compartment | EC | gene rule | PMID
Urea transport via facilitate diffusion | Urea [extracellular space] <=> Urea [cytosol] | several | - | FF32_RS04370 and FF32_RS13520 | -
D-xylose transport via ABC system | H2O [cytosol] + ATP [cytosol] + Xylose [extracellular space] => ADP [cytosol] + Phosphate [cytosol] + H+ [cytosol] + Xylose [cytosol] | several | - | FF32_RS04165 | -
Cob(1)alamin transport via ABC system | H2O [cytosol] + ATP [cytosol] + Cbl [extracellular space] => ADP [cytosol] + Phosphate [cytosol] + H+ [cytosol] + Cbl [cytosol] | several | 3.6.3.33 | FF32_RS03820 and FF32_RS12695 and FF32_RS12700 | -
D-glucosamine transport via PEP:Pyr PTS | Phosphoenolpyruvate [cytosol] + GLUM [extracellular space] <=> Pyruvate [cytosol] + D-Glucosamine phosphate [cytosol] | several | - | FF32_RS12480 and FF32_RS10940 | -
D-fructose transport via PEP:Pyr PTS | Phosphoenolpyruvate [cytosol] + D-Fructose [extracellular space] <=> Pyruvate [cytosol] + D-fructose-1-phosphate [cytosol] | several | - | FF32_RS12480 and FF32_RS10940 and FF32_RS12470 | -
mannitol transport via PEP:Pyr PTS | Phosphoenolpyruvate [cytosol] + D-Mannitol [extracellular space] <=> Pyruvate [cytosol] + D-mannitol-1-phosphate [cytosol] | several | - | FF32_RS12480 and FF32_RS10940 | -
maltose transport via PEP:Pyr PTS | Phosphoenolpyruvate [cytosol] + Maltose [extracellular space] <=> Pyruvate [cytosol] + maltose-6-phosphate [cytosol] | several | - | FF32_RS12535 or (FF32_RS12480 and FF32_RS10940) | -
sucrose transport via PEP:Pyr PTS | Phosphoenolpyruvate [cytosol] + Sucrose [extracellular space] <=> Pyruvate [cytosol] + 6-Phosphosucrose [cytosol] | several | - | FF32_RS12480 and FF32_RS10940 | -
Galactitol transport via PEP:Pyr PTS | Phosphoenolpyruvate [cytosol] + Dulcose [extracellular space] <=> Pyruvate [cytosol] + Galactitol 1-phosphate [cytosol] | several | - | FF32_RS12480 and FF32_RS10940 | -
N-Acetyl-D-glucosamine transport via PEP:Pyr PTS | Phosphoenolpyruvate [cytosol] + N-Acetyl-D-glucosamine [extracellular space] <=> Pyruvate [cytosol] + N-Acetyl-D-glucosamine 6-phosphate [cytosol] | several | - | FF32_RS10945 and FF32_RS12480 and FF32_RS10940 | -
arbutin transport via PEP:Pyr PTS | Phosphoenolpyruvate [cytosol] + Ursin [extracellular space] <=> Pyruvate [cytosol] + Arbutin-6P [cytosol] | several | - | FF32_RS12480 and FF32_RS10940 | -
D-sorbitol transport via PEP:Pyr PTS | Phosphoenolpyruvate [cytosol] + Sorbitol [extracellular space] <=> Pyruvate [cytosol] + Sorbitol 6-phosphate [cytosol] | several | - | FF32_RS12480 and FF32_RS10940 | -
D-mannose transport via PEP:Pyr PTS | Phosphoenolpyruvate [cytosol] + D-Mannose [extracellular space] <=> Pyruvate [cytosol] + D-mannose-6-phosphate [cytosol] | several | - | FF32_RS12480 and FF32_RS10940 | -
D-glucose transport via PEP:Pyr PTS | D-Glucose [extracellular space] + Phosphoenolpyruvate [cytosol] <=> Pyruvate [cytosol] + D-glucose-6-phosphate [cytosol] | several | - | FF32_RS12480 and FF32_RS10940 | -
trehalose transport via PEP:Pyr PTS | Phosphoenolpyruvate [cytosol] + TRHL [extracellular space] <=> Pyruvate [cytosol] + Trehalose 6-phosphate [cytosol] | several | - | FF32_RS12480 and FF32_RS10940 | -
ATP phosphohydrolase (glycerol-3-phosphate-importing) | H2O [cytosol] + ATP [cytosol] + Glycerol-3-phosphate [extracellular space] => ADP [cytosol] + Phosphate [cytosol] + H+ [cytosol] + Glycerol-3-phosphate [cytosol] | several | 3.6.3.20, 7.6.2.j | (FF32_RS03285 and FF32_RS07325 and FF32_RS16140) or (FF32_RS03290 and FF32_RS07340) or FF32_RS07330 or (FF32_RS07335 and FF32_RS16145 and FF32_RS16160) | -
Na+/glutamate symport | L-Glutamate [extracellular space] + Na+ [extracellular space] <=> L-Glutamate [cytosol] + Na+ [cytosol] | several | - | FF32_RS04230 and FF32_RS11720 | -
nonpolar-amino-acid-transporting ATPase | H2O [cytosol] + ATP [cytosol] + L-Leucine [extracellular space] => ADP [cytosol] + Phosphate [cytosol] + H+ [cytosol] + L-Leucine [cytosol] | several | 3.6.3.22 | (FF32_RS06890 and FF32_RS16495) or FF32_RS06875 or (FF32_RS16480 and FF32_RS06880) or (FF32_RS06895 and FF32_RS03920 and FF32_RS16500) or (FF32_RS06885 and FF32_RS16485) | -
nonpolar-amino-acid-transporting ATPase | H2O [cytosol] + ATP [cytosol] + L-Methionine [extracellular space] => ADP [cytosol] + Phosphate [cytosol] + L-Methionine [cytosol] + H+ [cytosol] | several | 3.6.3.22 | FF32_RS13765 and FF32_RS13770 | -
ATP phosphohydrolase (polar-amino-acid-importing) | H2O [cytosol] + ATP [cytosol] + L-Histidine [extracellular space] => ADP [cytosol] + Phosphate [cytosol] + H+ [cytosol] + L-Histidine [cytosol] | several | 3.6.3.21 | FF32_RS00390 | -
spermidine transport via ABC system | H2O [cytosol] + ATP [cytosol] + Spermidine [extracellular space] => ADP [cytosol] + Phosphate [cytosol] + H+ [cytosol] + Spermidine [cytosol] | several | 3.6.3.31 | FF32_RS11545 and FF32_RS11550 and FF32_RS11555 | -
Pantothenate sodium symporter | PAN [extracellular space] + Na+ [extracellular space] <=> PAN [cytosol] + Na+ [cytosol] | several | - | FF32_RS12265 and FF32_RS03605 | -
D-methionine transport via ABC system | H2O [cytosol] + ATP [cytosol] + D-Methionine [extracellular space] => ADP [cytosol] + Phosphate [cytosol] + H+ [cytosol] + D-Methionine [cytosol] | several | 7.4.2.j | FF32_RS13765 and FF32_RS13770 | -
ATP phosphohydrolase (polar-amino-acid-importing) | H2O [cytosol] + ATP [cytosol] + L-Lysine [extracellular space] => ADP [cytosol] + Phosphate [cytosol] + L-Lysine [cytosol] + H+ [cytosol] | several | 3.6.3.21 | FF32_RS14615 and FF32_RS00395 | -
putrescine transport via ABC system | H2O [cytosol] + ATP [cytosol] + Putrescine [extracellular space] => ADP [cytosol] + Phosphate [cytosol] + H+ [cytosol] + Putrescine [cytosol] | several | 3.6.3.31 | FF32_RS11545 and FF32_RS11550 and FF32_RS11555 | -
ATP phosphohydrolase (disaccharide-importing) | H2O [cytosol] + ATP [cytosol] + Amylotriose [extracellular space] => ADP [cytosol] + Phosphate [cytosol] + H+ [cytosol] + Amylotriose [cytosol] | several | 3.6.3.18 | FF32_RS12535 or (FF32_RS12520 and FF32_RS12530 and FF32_RS12615 and FF32_RS12525 and FF32_RS12610 and FF32_RS12605 and FF32_RS10270 and FF32_RS12550 and FF32_RS12510) | -
ATP phosphohydrolase (polar-amino-acid-importing) | H2O [cytosol] + ATP [cytosol] + L-Aspartate [extracellular space] => ADP [cytosol] + Phosphate [cytosol] + L-Aspartate [cytosol] + H+ [cytosol] | several | 3.6.3.21 | FF32_RS05170 and FF32_RS05155 and FF32_RS05150 and FF32_RS05165 and FF32_RS05160 | -
Maltose-ABC transport | H2O [cytosol] + ATP [cytosol] + Maltose [extracellular space] => ADP [cytosol] + Phosphate [cytosol] + H+ [cytosol] + Maltose [cytosol] | several | 3.6.3.18, 3.6.3.19, 3.A.1.1.- | FF32_RS12535 or (FF32_RS12510 and FF32_RS12550) or (FF32_RS12520 and FF32_RS12530 and FF32_RS12615 and FF32_RS10270 and FF32_RS12525 and FF32_RS12610 and FF32_RS12605) | -
acetoacetate transport via proton symport | H+ [extracellular space] + Acetoacetate [extracellular space] <=> H+ [cytosol] + Acetoacetate [cytosol] | several | - | FF32_RS02660 | -
Butyrate transport via proton symport, reversible | H+ [extracellular space] + Butyrate [extracellular space] <=> H+ [cytosol] + Butyrate [cytosol] | several | - | FF32_RS02660 | -
ATP phosphohydrolase (polar-amino-acid-importing) | H2O [cytosol] + ATP [cytosol] + L-Glutamate [extracellular space] => ADP [cytosol] + Phosphate [cytosol] + L-Glutamate [cytosol] + H+ [cytosol] | several | 3.6.3.21 | FF32_RS05170 and FF32_RS05155 and FF32_RS05150 and FF32_RS05165 and FF32_RS05160 | -
Glycine betaine transport via ABC system | H2O [cytosol] + ATP [cytosol] + BET [extracellular space] => ADP [cytosol] + Phosphate [cytosol] + H+ [cytosol] + BET [cytosol] | several | 3.A.1.12.- | (FF32_RS01385 and FF32_RS01380 and FF32_RS01375) or FF32_RS14215 or FF32_RS16110 or FF32_RS01375 | -
nonpolar-amino-acid-transporting ATPase | H2O [cytosol] + ATP [cytosol] + L-Proline [extracellular space] => ADP [cytosol] + Phosphate [cytosol] + H+ [cytosol] + L-Proline [cytosol] | several | 3.6.3.22 | FF32_RS14215 or FF32_RS16110 | -
monosaccharide-transporting ATPase | H2O [cytosol] + ATP [cytosol] + D-Ribose [extracellular space] => ADP [cytosol] + Phosphate [cytosol] + H+ [cytosol] + D-Ribose [cytosol] | several | 3.6.3.17 | FF32_RS04155 and FF32_RS04160 and FF32_RS05830 and FF32_RS04150 and FF32_RS05825 | -
Crotono-betaine ABC transport | H2O [cytosol] + ATP [cytosol] + crotonobetaine [extracellular space] => ADP [cytosol] + Phosphate [cytosol] + H+ [cytosol] + crotonobetaine [cytosol] | several | - | FF32_RS01385 and FF32_RS01380 and FF32_RS01375 | -
maltohexaose transport via ABC system | H2O [cytosol] + ATP [cytosol] + Maltohexaose [extracellular space] => ADP [cytosol] + Phosphate [cytosol] + H+ [cytosol] + Maltohexaose [cytosol] | several | - | FF32_RS12535 or (FF32_RS12525 and FF32_RS12610) or (FF32_RS12520 and FF32_RS12605) or (FF32_RS12510 and FF32_RS12550) or (FF32_RS12530 and FF32_RS12615 and FF32_RS10270) | -
nonpolar-amino-acid-transporting ATPase | H2O [cytosol] + ATP [cytosol] + L-Isoleucine [extracellular space] => ADP [cytosol] + Phosphate [cytosol] + H+ [cytosol] + L-Isoleucine [cytosol] | several | 3.6.3.22 | (FF32_RS06890 and FF32_RS16495) or FF32_RS06875 or (FF32_RS16480 and FF32_RS06880) or (FF32_RS06895 and FF32_RS03920 and FF32_RS16500) or (FF32_RS16485 and FF32_RS06885) | -
ATP phosphohydrolase (polar-amino-acid-importing) | H2O [cytosol] + ATP [cytosol] + L-Glutamine [extracellular space] => ADP [cytosol] + Phosphate [cytosol] + L-Glutamine [cytosol] + H+ [cytosol] | several | 3.6.3.21, 7.4.2.1 | FF32_RS09660 and FF32_RS06000 and FF32_RS09665 | -
nonpolar-amino-acid-transporting ATPase | H2O [cytosol] + ATP [cytosol] + L-Valine [extracellular space] => ADP [cytosol] + Phosphate [cytosol] + H+ [cytosol] + L-Valine [cytosol] | several | 3.6.3.22 | (FF32_RS06890 and FF32_RS16495) or FF32_RS06875 or (FF32_RS16480 and FF32_RS06880) or (FF32_RS16500 and FF32_RS06895 and FF32_RS03920) or (FF32_RS06885 and FF32_RS16485) | -
ornithine transport via ABC system | H2O [cytosol] + ATP [cytosol] + Ornithine [extracellular space] => ADP [cytosol] + Phosphate [cytosol] + Ornithine [cytosol] + H+ [cytosol] | several | 3.6.3.21 | FF32_RS14615 and FF32_RS00395 | -
arginine/ornithine antiporter | L-Arginine [extracellular space] + Ornithine [cytosol] <=> L-Arginine [cytosol] + Ornithine [extracellular space] | several | - | FF32_RS10385 and FF32_RS04325 | -